AlgaGEM (anvasquezre/cobrapy_pipeline): Valine, leucine and isoleucine degradation
Organism: an organism or community that the file does not name
34 reactions and 35 genes.

1. acetyl-CoA C-acyltransferase, putative / 3-ketoacyl-CoA thiolase, putative (R00238_m), EC 2.3.1.16
   2 Acetyl-CoA ⇌ CoA_m + Acetoacetyl-CoA  (mitochondrion)
   Genes: CHLREDRAFT_118204 or CHLREDRAFT_138637

2. acetyl-CoA C-acyltransferase, putative / 3-ketoacyl-CoA thiolase, putative (R00238_p), EC 2.3.1.16
   2 Acetyl-CoA ⇌ CoA + Acetoacetyl-CoA  (plastid)
   Genes: CHLREDRAFT_118204 or CHLREDRAFT_138637

3. acetyl-CoA C-acyltransferase, putative / 3-ketoacyl-CoA thiolase, putative (R00238_x), EC 2.3.1.16
   2 Acetyl-CoA ⇌ CoA_x + Acetoacetyl-CoA  (peroxisome)
   Genes: CHLREDRAFT_118204 or CHLREDRAFT_138637

4. branched-chain amino acid aminotransferase 1 / branched-chain amino acid transaminase 1 (BCAT1) (R01090_c), EC 2.6.1.42
   L-Leucine_c + 2-Oxoglutarate_c ⇌ 4-Methyl-2-oxopentanoate + L-Glutamate_c  (cytosol)
   Genes: CHLREDRAFT_187392 or CHLREDRAFT_206169

5. 2-oxoisovalerate dehydrogenase, putative / 3-methyl-2-oxobutanoate dehydrogenase, putative / branched-chain alpha-keto acid dehydrogenase E1 alpha subunit, putative (R01702_c), EC 1.2.4.4
   4-Methyl-2-oxopentanoate + Lipoamide → S-(3-Methylbutanoyl)-dihydrolipoamide + CO2_c  (cytosol)
   Genes: At1g21400 or At1g55510 or At3g13450 or At5g09300 or At5g34780

6. branched chain alpha-keto acid dehydrogenase E2 subunit (din3) (R04097_c), EC 2.3.1.-
   S-(3-Methylbutanoyl)-dihydrolipoamide + CoA_c → 3-Methylbutanoyl-CoA + Dihydrolipoamide  (cytosol)
   Genes: CHLREDRAFT_101057

7. acyl-CoA dehydrogenase-related (R04095_c), EC 1.3.99.3
   3-Methylbutanoyl-CoA + FAD → 3-Methylcrotonyl-CoA + FADH2  (cytosol)
   Genes: CHLREDRAFT_118751 or CHLREDRAFT_128289

8. enoyl-CoA hydratase/isomerase family protein (R04137_c), EC 4.2.1.17
   3-Hydroxyisovaleryl-CoA ⇌ 3-Methylcrotonyl-CoA + H2O_c  (cytosol)
   Genes: At4g16210 or At4g16800

9. methylcrotonyl-CoA carboxylase alpha chain, mitochondrial / 3-methylcrotonyl-CoA carboxylase 1 (MCCA) (R04138_c), EC 6.4.1.4
   ATP_c + 3-Methylcrotonyl-CoA + HCO3-_c → ADP_c + Orthophosphate_c + 3-Methylglutaconyl-CoA  (cytosol)
   Genes: CHLREDRAFT_193008 or CHLREDRAFT_24506

10. CHLREDRAFT_186653 hypothetical protein  [SP:A8I9B0_CHLRE] (R02085_c)
   (S)-3-Hydroxy-3-methylglutaryl-CoA ⇌ 3-Methylglutaconyl-CoA + H2O_c  (cytosol)
   Genes: CHLREDRAFT_186653

11. hydroxymethylglutaryl-CoA synthase / HMG-CoA synthase / 3-hydroxy-3-methylglutaryl coenzyme A synthase (R01978_c), EC 2.3.3.10
   (S)-3-Hydroxy-3-methylglutaryl-CoA + CoA_c ⇌ Acetyl-CoA + H2O_c + Acetoacetyl-CoA  (cytosol)
   Genes: CHLREDRAFT_118594

12. acetyl-CoA C-acyltransferase, putative / 3-ketoacyl-CoA thiolase, putative (R00238_c), EC 2.3.1.16
   2 Acetyl-CoA ⇌ CoA_c + Acetoacetyl-CoA  (cytosol)
   Genes: CHLREDRAFT_118204 or CHLREDRAFT_138637

13. acetyl-CoA C-acyltransferase, putative / 3-ketoacyl-CoA thiolase, putative (R00927_c), EC 2.3.1.16
   CoA_c + 2-Methylacetoacetyl-CoA → Propanoyl-CoA + Acetyl-CoA  (cytosol)
   Genes: CHLREDRAFT_138637

14. hydroxymethylglutaryl-CoA lyase, putative / 3-hydroxy-3-methylglutarate-CoA lyase, putative / HMG-CoA lyase, putative (R01360_c), EC 4.1.3.4
   (S)-3-Hydroxy-3-methylglutaryl-CoA ⇌ Acetyl-CoA + Acetoacetate  (cytosol)
   Genes: CHLREDRAFT_195057

15. methylmalonate-semialdehyde dehydrogenase, putative (R00935_c), EC 1.2.1.27
   (S)-Methylmalonate semialdehyde + CoA_c + NAD+ → Propanoyl-CoA + CO2_c + NADH + H+_c  (cytosol)
   Genes: CHLREDRAFT_130434

16. 6-phosphogluconate dehydrogenase NAD-binding domain-containing protein (R05066_c), EC 1.1.1.31
   (S)-3-Hydroxyisobutyrate + NAD+ ⇌ (S)-Methylmalonate semialdehyde + NADH + H+_c  (cytosol)
   Genes: CHLREDRAFT_120516 or CHLREDRAFT_128576 or CHLREDRAFT_139269

17. aldehyde dehydrogenase, mitochondrial (ALDH3) (R03869_c), EC 1.2.1.3
   (S)-Methylmalonate semialdehyde + NAD+ + H2O_c → Methylmalonate + NADH  (cytosol)
   Genes: CHLREDRAFT_135609

18. branched chain alpha-keto acid dehydrogenase E2 subunit (din3) (R02662_c), EC 2.3.1.-
   S-(2-Methylpropanoyl)-dihydrolipoamide + CoA_c → 2-Methylpropanoyl-CoA + Dihydrolipoamide  (cytosol)
   Genes: CHLREDRAFT_101057

19. acyl-CoA dehydrogenase-related (R02661_c), EC 1.3.99.3
   2-Methylpropanoyl-CoA + FAD → 2-Methylprop-2-enoyl-CoA + FADH2  (cytosol)
   Genes: CHLREDRAFT_118751

20. enoyl-CoA hydratase/isomerase family protein (R04224_c), EC 4.2.1.17
   2-Methylprop-2-enoyl-CoA + H2O_c → (S)-3-Hydroxyisobutyryl-CoA  (cytosol)
   Genes: At4g16210 or At4g16800

21. CHLREDRAFT_151307 hypothetical protein  [SP:A8J8Y6_CHLRE] (R05064_c)
   (S)-3-Hydroxyisobutyryl-CoA + H2O_c → CoA_c + (S)-3-Hydroxyisobutyrate  (cytosol)
   Genes: CHLREDRAFT_151307

22. branched chain alpha-keto acid dehydrogenase E2 subunit (din3) (R03174_c), EC 2.3.1.-
   S-(2-Methylbutanoyl)-dihydrolipoamide + CoA_c → 2-Methylbutanoyl-CoA + Dihydrolipoamide  (cytosol)
   Genes: CHLREDRAFT_101057

23. acyl-CoA dehydrogenase-related (R03172_c), EC 1.3.99.3
   2-Methylbutanoyl-CoA + FAD → 2-Methylbut-2-enoyl-CoA + FADH2  (cytosol)
   Genes: CHLREDRAFT_118751

24. enoyl-CoA hydratase/isomerase family protein (R04204_c), EC 4.2.1.17
   2-Methylbut-2-enoyl-CoA + H2O_c → (2S,3S)-3-Hydroxy-2-methylbutanoyl-CoA  (cytosol)
   Genes: At4g16210 or At4g16800

25. CHLREDRAFT_102917 mitochondrial branched-chain alpha-ketoacid dehydrogenase complex, E1 alpha (R07601_c), EC 1.2.4.4
   4-Methyl-2-oxopentanoate + Thiamin diphosphate_c → 3-Methyl-1-hydroxybutyl-ThPP + CO2_c  (cytosol)
   Genes: CHLREDRAFT_102917

26. CHLREDRAFT_102917 mitochondrial branched-chain alpha-ketoacid dehydrogenase complex, E1 alpha (R07602_c), EC 1.2.4.4
   3-Methyl-1-hydroxybutyl-ThPP + Enzyme N6-(lipoyl)lysine → [Dihydrolipoyllysine-residue (2-methylpropanoyl)transferase] S-(3-methylbutanoyl)dihydrolipoyllysine + Thiamin diphosphate_c  (cytosol)
   Genes: CHLREDRAFT_102917

27. CHLREDRAFT_102917 mitochondrial branched-chain alpha-ketoacid dehydrogenase complex, E1 alpha (R07599_c), EC 1.2.4.4
   3-Methyl-2-oxobutanoic acid + Thiamin diphosphate_c → 2-Methyl-1-hydroxypropyl-ThPP + CO2_c  (cytosol)
   Genes: CHLREDRAFT_102917

28. CHLREDRAFT_102917 mitochondrial branched-chain alpha-ketoacid dehydrogenase complex, E1 alpha (R07600_c), EC 1.2.4.4
   2-Methyl-1-hydroxypropyl-ThPP + Enzyme N6-(lipoyl)lysine → [Dihydrolipoyllysine-residue (2-methylpropanoyl)transferase] S-(2-methylpropanoyl)dihydrolipoyllysine + Thiamin diphosphate_c  (cytosol)
   Genes: CHLREDRAFT_102917

29. CHLREDRAFT_102917 mitochondrial branched-chain alpha-ketoacid dehydrogenase complex, E1 alpha (R07603_c), EC 1.2.4.4
   (S)-3-Methyl-2-oxopentanoic acid + Thiamin diphosphate_c → 2-Methyl-1-hydroxybutyl-ThPP + CO2_c  (cytosol)
   Genes: CHLREDRAFT_102917

30. CHLREDRAFT_102917 mitochondrial branched-chain alpha-ketoacid dehydrogenase complex, E1 alpha (R07604_c), EC 1.2.4.4
   2-Methyl-1-hydroxybutyl-ThPP + Enzyme N6-(lipoyl)lysine → [Dihydrolipoyllysine-residue (2-methylpropanoyl)transferase] S-(2-methylbutanoyl)dihydrolipoyllysine + Thiamin diphosphate_c  (cytosol)
   Genes: CHLREDRAFT_102917

31. branched-chain amino acid aminotransferase 1 / branched-chain amino acid transaminase 1 (BCAT1) (R01214_c), EC 2.6.1.42
   L-Valine_c + 2-Oxoglutarate_c ⇌ 3-Methyl-2-oxobutanoic acid + L-Glutamate_c  (cytosol)
   Genes: CHLREDRAFT_187392 or CHLREDRAFT_206169

32. 2-oxoisovalerate dehydrogenase, putative / 3-methyl-2-oxobutanoate dehydrogenase, putative / branched-chain alpha-keto acid dehydrogenase E1 alpha subunit, putative (R01701_c), EC 1.2.4.4, 2.3.1.-
   3-Methyl-2-oxobutanoic acid + Lipoamide → S-(2-Methylpropanoyl)-dihydrolipoamide + CO2_c  (cytosol)
   Genes: At1g21400 or At1g55510 or At3g06850 or At3g13450 or At5g09300 or At5g34780

33. branched-chain amino acid aminotransferase 1 / branched-chain amino acid transaminase 1 (BCAT1) (R02198_c), EC 2.6.1.42
   L-Isoleucine_c + 2-Oxoglutarate_c → 3-Methyl-2-oxopentanoate + L-Glutamate_c  (cytosol)
   Genes: At1g10060 or At1g10070 or At1g50090 or At1g50110 or At3g05190 or At3g19710 or At3g49680 or At5g65780

34. 2-oxoisovalerate dehydrogenase, putative / 3-methyl-2-oxobutanoate dehydrogenase, putative / branched-chain alpha-keto acid dehydrogenase E1 alpha subunit, putative (R04225_c), EC 1.2.4.4
   3-Methyl-2-oxopentanoate + Lipoamide → S-(2-Methylbutanoyl)-dihydrolipoamide + CO2_c  (cytosol)
   Genes: At1g21400 or At1g55510 or At3g13450 or At5g09300 or At5g34780

Genes: CHLREDRAFT_118204, CHLREDRAFT_138637, CHLREDRAFT_130434, CHLREDRAFT_187392, CHLREDRAFT_206169, CHLREDRAFT_195057, At1g21400, At1g55510, At3g06850, At3g13450, At5g09300, At5g34780, CHLREDRAFT_118594, CHLREDRAFT_186653, At1g10060, At1g10070, At1g50090, At1g50110, At3g05190, At3g19710, At3g49680, At5g65780, CHLREDRAFT_118751, CHLREDRAFT_101057, CHLREDRAFT_135609, CHLREDRAFT_128289, At4g16210, At4g16800, CHLREDRAFT_193008, CHLREDRAFT_24506, CHLREDRAFT_151307, CHLREDRAFT_120516, CHLREDRAFT_128576, CHLREDRAFT_139269, CHLREDRAFT_102917